One subsystem of AGORA2 Escherichia coli O104 H4 str 04 8351, a genome-scale metabolic model of Escherichia coli O104 H4 str 04 8351, version 2.01: 17 reactions and 23 genes.

1. galactose-6-phosphate isomerase, EC 5.3.1.26
   6-Phospho-D-galactose ⇌ D-Tagatose 6-phosphate  (cytosol)
   Genes: EUDG_RS06155 or WP_000151732.1

2. Galactitol-1-phosphate dehydrogenase, EC 1.1.1.251
   Galactitol 1-phosphate + NAD+ ⇌ H+ + NADH + D-Tagatose 6-phosphate  (cytosol)
   Genes: (EUDG_RS18760 or WP_000844245.1) or (EUDG_RS18760 or WP_000844245.1)

3. galactonate dehydratase, EC 4.2.1.6
   D-Galactonate → 2-Dehydro-3-deoxy-D-galactonate + H2O  (cytosol)
   Genes: EUDG_RS10085 or EUDG_RS10085

4. 2-dehydro-3-deoxygalactonokinase, EC 2.7.1.58
   2-Dehydro-3-deoxy-D-galactonate + ATP → 2-Dehydro-3-deoxy-D-galactonate 6-phosphate + ADP + H+  (cytosol)
   Genes: EUDG_RS10075

5. 2-dehydro-3-deoxy-6-phosphogalactonate aldolase, EC 4.1.2.21
   2-Dehydro-3-deoxy-D-galactonate 6-phosphate ⇌ Glyceraldehyde 3-phosphate + Pyruvate  (cytosol)
   Genes: EUDG_RS10080 or EUDG_RS13295

6. Tagatose-bisphosphate aldolase, EC 4.1.2.40
   D-Tagatose 1,6-biphosphate ⇌ Dihydroxyacetone phosphate + Glyceraldehyde 3-phosphate  (cytosol)
   Genes: EUDG_RS12900

7. galactitol-1-phosphate:NAD+ oxidoreductase
   Galactitol 1-phosphate + NAD+ ⇌ L-Tagatose 6-phosphate + NADH  (cytosol)
   Genes: WP_000844245.1 or EUDG_RS18760

8. 3-Ketolactose galactohydrolase
   3-Ketolactose + H2O ⇌ 3-Keto-beta-D-galactose + beta D-glucose  (cytosol)
   Genes: EUDG_RS04770

9. b-galactosidase, EC 3.2.1.23
   H2O + Lactose → D-Galactose + D-glucose  (cytosol)
   Genes: EUDG_RS04770 or EUDG_RS04770

10. D-Galactose:NAD+ 1-oxidoreductase
   D-Galactose + H+ + NADH ⇌ galactitol + NAD+  (cytosol)
   Genes: WP_001058807.1

11. D-Galactose:NADP+ 1-Oxidoreductase, EC 1.1.1.21
   D-Galactose + H+ + NADPH ⇌ galactitol + NADP+  (cytosol)
   Genes: WP_001058807.1

12. Galactokinase, EC 2.7.1.6
   ATP + D-Galactose → ADP + D-galactopyranose 1-phosphate + H+  (cytosol)
   Genes: EUDG_RS02930 or WP_000053415.1

13. Galactose-1-Phosphate Uridylyltransferase, EC 2.7.7.10, 2.7.7.64
   D-galactopyranose 1-phosphate + H+ + UTP ⇌ Diphosphate + UDP-D-galactose(2-)  (cytosol)
   Genes: WP_000191531.1 or EUDG_RS02925

14. UDPglucose 4-Epimerase, EC 5.1.3.2
   UDPglucose ⇌ UDP-D-galactose(2-)  (cytosol)
   Genes: EUDG_RS02920 or WP_001265438.1 or EUDG_RS18980

15. UDPglucose-Hexose-1-Phosphate Uridylyltransferase, EC 2.7.7.12
   D-galactopyranose 1-phosphate + UDPglucose ⇌ D-Glucose 1-phosphate + UDP-D-galactose(2-)  (cytosol)

16. UTP-Glucose-1-Phosphate Uridylyltransferase, EC 2.7.7.9
   D-Glucose 1-phosphate + H+ + UTP ⇌ Diphosphate + UDPglucose  (cytosol)
   Genes: WP_000183060.1 or EUDG_RS23765 or WP_000718995.1 or EUDG_RS18985

17. 1,4-Lactone hydroxyacylhydrolase
   1,4-Lactone + H2O ⇌ 4-Hydroxyacid + H+  (cytosol)
   Genes: WP_000635545.1

Subsystem: Galactose metabolism